Reactions with no subsystem in Paenibacillus senegalensis JC66
Subsystem of 1033743.3 (emmamglass/ProbioticsAndWomensHealth), a genome-scale metabolic model of Paenibacillus senegalensis JC66. It holds 115 reactions and 226 genes.
The model names genes by KEGG entries, such as dtn:DTL3_1149. These are probably homologs, not this organism's own genes.

reaction | equation | compartment | EC | gene rule | PMID
N-Acetylmuramoyl-Ala amidohydrolase | N-Acetylmuramoyl-Ala + H2O <=> N-Acetyl-D-muramoate + L-Alanine | cytosol | 3.5.1.28 | dtn:DTL3_1149 or palb:EJC50_21975 or plut:EI981_11710 or grc:GI584_19970 or cle:Clole_1584 or btf:YBT020_15410 or bcx:BCA_2566 or plut:EI981_10725 or cfm:BJL90_03590 or asm:MOUSESFB_0218 or dku:Desku_0366 or pmw:B2K_35485 or cohn:KCTCHS21_21370 or pow:IJ21_22150 or tep:TepRe1_0598 or pmq:PM3016_1100 or psab:PSAB_19395 or bon:A361_07980 or pvo:PVOR_13909 or pnp:IJ22_02790 or asb:RATSFB_0177 or dau:Daud_1714 or psab:PSAB_15575 or cth:Cthe_0605 or blr:BRLA_c004170 or pmq:PM3016_3075 or gte:GTCCBUS3UF5_3280 or pmq:PM3016_5419 or roc:HF520_02550 or aur:HMPREF9243_1865 or pjd:Pjdr2_1663 or pow:IJ21_24330 or cthd:CDO33_01330 or pnp:IJ22_29000 or gth:Geoth_0651 or tpz:Tph_c04100 or pnp:IJ22_15060 or bfm:BP422_14970 or tjr:TherJR_2137 or ccl:Clocl_1228 or bbe:BBR47_04720 or pth:PTH_2599 or aft:BBF96_02750 or cbol:CGC65_22710 or swo:Swol_0126 | -
Protein biosynthesis | 0.5 L-Alanine + 0.25 L-Arginine + 0.5 L-Asparagine + 0.5 L-Aspartate + 0.05 L-Cysteine + 0.25 L-Glutamine + 0.5 L-Glutamate + 0.5 Glycine + 0.05 L-Histidine + 0.5 L-Isoleucine + 0.5 L-Leucine + 0.5 L-Lysine + 0.25 L-Methionine + 0.5 L-Phenylalanine + 0.25 L-Proline + 0.5 L-Serine + 0.5 L-Threonine + 0.05 L-Tryptophan + 0.25 L-Tyrosine + 0.5 L-Valine + H2O + 20 ATP => Protein biosynthesis + 20 ADP + 20 Phosphate | cytosol | - | - | -
Biomass Reaction | 0.4 Protein biosynthesis + 0.15 RNA transcription + 0.05 DNA replication + 0.05 Lipid + 0.2 Cell Wall polymer + 0.2 Cofactor Pool + 20 H2O + 20 ATP => Biomass + 20 ADP + 20 Phosphate | cytosol | - | - | -
dTDPglucose 4-epimerase | dTDPglucose <=> dTDP-galactose | cytosol | 5.1.3.2 | tmc:LMI_1074 or nde:NIDE2997 or baco:OXB_0094 or pms:KNP414_07689 or gim:F1728_23155 or hax:BALOs_1232 | -
ATP:adenylylsulfate 3'-phosphotransferase | Adenylylselenate + ATP <=> 3'-Phosphoadenylylselenate + ADP + H+ | cytosol | 2.7.1.25 | pmob:HG718_01310 or brk:CWS35_01960 or nmv:NITMOv2_0338 or abg:Asbog_02141 or ntr:B0W44_14440 | -
O3-Acetyl-L-serine acetate-lyase (adding hydrogen sulfide) | H2S2O3 + O-Acetyl-L-serine + trdrd <=> Acetate + Sulfite + L-Cysteine + trdox + H+ | cytosol | 2.5.1.47, 2.5.1.49 | acel:acsn021_34500 or mgy:MGMSRv2__0393 or pmq:PM3016_6421 or hsd:SD1D_1019 or pow:IJ21_18560 or pnp:IJ22_45380 | -
Hydrogen Sulfide Nadp Oxidoreductase | 3 H2O + NADP + H2S <=> NADPH + 5 H+ + Sulfite | cytosol | - | psh:Psest_3903 | -
O-Succinylhomoserine (Thiol)-Lyase | L-Cysteine + O-Succinyl-L-homoserine => Cystathionine + Succinate + H+ | cytosol | 2.5.1.48 | pow:IJ21_13990 | -
Pled | 2 GTP <=> cdiGMP + 2 PPi + 2 H+ | cytosol | 2.7.7.65 | mgm:Mmc1_2943 or fgg:FSB75_09435 or cpaf:C6V80_04745 or rgi:RGI145_07785 or pbh:AAW51_0027 or pek:FFJ24_001360 or sta:STHERM_c00770 or pseg:D3H65_14115 or din:Selin_0942 or mac:MA_2445 or noh:G5V57_28515 or dwd:DSCW_20990 or kst:KSMBR1_1896 or wsu:WS0414 or nko:Niako_1300 or daf:Desaf_1648 or sbx:CA265_01480 or pht:BLM14_10260 or nap:C3L23_05350 or vai:BU251_08530 or mhor:MSHOH_2111 or paco:AACT_2886 or arp:NIES39_C01090 or wsu:WS0344 or mpy:Mpsy_1340 or ppsc:EHS13_33865 or gba:J421_2715 or dgg:DGI_2473 or mrm:A7982_06421 or scl:sce2847 or tjr:TherJR_1765 or gtl:EP073_05690 or kal:KALB_2852 or pod:PODO_20005 or pgo:FSB84_16470 or caby:Cabys_1654 or dao:Desac_1272 or mls:MSLAZ_1145 or pmob:HG718_05420 or slac:SKTS_20840 | -
Phosphodiesterase (Misleading) | H2O + cdiGMP <=> 5'-Phosphoguanylyl(3'->5')guanosine + H+ | cytosol | 3.1.4.52 | mad:HP15_p187g91 or zdf:AN401_00140 or ksc:CD178_01337 or scot:HBA18_16695 | -
Histidinol dehydrogenase | H2O + 2 NAD + L-Histidinol <=> 2 NADH + 3 H+ + L-Histidine | cytosol | 1.1.1.23 | pbk:Back11_38770 or ppsc:EHS13_01945 | -
Dolichyl-phosphate-D-mannose:protein O-D-mannosyltransferase | Protein serine + Dolichyl phosphate D-mannose <=> Dolichyl phosphate + O-D-Mannosylprotein + H+ | cytosol | 2.4.1.109 | pri:PRIO_0763 | -
(FeFe)-hydrogenase | 2 Reducedferredoxin + 2 H+ <=> 2 Oxidizedferredoxin + H2 | cytosol | 1.12.7.2, 1.12.99.- | mfo:Metfor_0144 or barc:AOA65_1904 or atm:ANT_22050 | -
2-oxoglutarate synthase | CO2 + H+ + Succinyl-CoA + Reducedferredoxin <=> CoA + 2-Oxoglutarate + Oxidizedferredoxin | cytosol | 1.2.7.3 | ppsc:EHS13_16175 or ppsc:EHS13_16170 | -
RXN-11289 | Isopentenyldiphosphate + DMAPP + H2 <=> neryl diphosphate + PPi + 4 H+ | cytosol | - | - | -
RXN-11280 | neryl diphosphate + 3 H+ <=> neryl cation + PPi | cytosol | - | - | -
RXN-11281 | neryl cation <=> alpha-terpinyl cation + H2 | cytosol | - | - | -
rxn41598_c | 40 H2O + 40 ATP + N2 + 12 Reduced-ferredoxins <=> 40 ADP + 40 Phosphate + 2 NH3 + 26 H+ + 3 H2 + 12 Oxidized-ferredoxins | cytosol | 1.18.6.2 | - | -
rxn41785_c | NAD + 2 Formate + 2 Oxidized-ferredoxins <=> NADH + 2 CO2 + H+ + 2 Reduced-ferredoxins | cytosol | 1.17.1.11 | - | -
RXN-11287 | alpha-terpinyl cation <=> (-)-beta-Phellandrene + H+ | cytosol | - | - | -
3'(2'),5'-BISPHOSPHATE-NUCLEOTIDASE-RXN | Adenosine 3-5-bisphosphate + H2O => Phosphate + AMP | cytosol | 3.1.3.7 | ppsc:EHS13_15995 or cthm:CFE_1540 or pdh:B9T62_09705 or dat:HRM2_10850 or has:Halsa_1867 or hhl:Halha_0981 or rca:Rcas_1129 or kst:KSMBR1_2007 | -
Purine-Nucleoside:Phosphate Ribosyltransferase | Purine + Ribose 1-phosphate => Nebularine + Phosphate | cytosol | 2.4.2.1 | plv:ERIC2_c12730 or plen:EIM92_13815 | -
ATP:N-acetyl-D-glucosamine 1-phosphotransferase | ATP + N-Acetyl-beta-D-glucosamine <=> 2-acetamido-2-deoxy-1-O-phosphonato-alpha-D-glucopyranose + ADP + H+ | cytosol | 2.7.1.162 | metg:HT051_00430 or mro:MROS_1678 | -
Methanol Hydrogen Peroxide Oxidoreductase | Methanol + H2O2 => Formaldehyde + 2 H2O | cytosol | 1.11.1.21, 1.11.1.6, 1.11.1.7 | pbj:VN24_12180 or bhk:B4U37_21005 or rsa:RSal33209_0845 or kpul:GXN76_04505 | -
(S)-2-Acetolactate pyruvate-lyase (carboxylating) | 2-Hydroxyethyl-ThPP + Pyruvate <=> (2S)-2-hydroxy-2-methyl-3-oxobutanoate + TPP | cytosol | 2.2.1.6 | pnp:IJ22_37330 or pchi:PC41400_05850 | -
(S)-2-Aceto-2-hydroxybutanoate pyruvate-lyase (carboxylating) | 2-Oxobutyrate + 2-Hydroxyethyl-ThPP <=> 2-Aceto-2-hydroxybutanoate + TPP | cytosol | 2.2.1.6 | pnp:IJ22_37330 or pchi:PC41400_05850 | -
2-Acetolactate pyruvate-lyase (carboxylating) | Pyruvate + 2-Hydroxyethyl-ThPP <=> TPP + ALCTT | cytosol | 2.2.1.6 | pnp:IJ22_37330 or pchi:PC41400_05850 | -
NADH:(quinone-acceptor) oxidoreductase | Vitamin K + NADH + H+ <=> Reduced Vitamin K + NAD | cytosol | 1.6.5.2 | sbh:SBI_03094 or bli:BL07000 or jte:ASJ30_00605 or gmc:GY4MC1_3245 or paeh:H70357_22340 or pxl:BS614_17160 or pact:CA264_10595 | -
Cyanoglycoside glucohydrolase | Cyanoglycoside + H2O <=> Cyanohydrin + D-Glucose | cytosol | 3.2.1.21 | dun:FDZ78_00815 or bkw:BkAM31D_09200 | -
B-Galactosidase | Galactose + D-Glucose => LACT + H2O | cytosol | 3.2.1.108, 3.2.1.23 | tsc:TSC_c19250 or agf:ET445_00430 | -
15-cis-phytoene:plastoquinone oxidoreductase | 15-cis-Phytoene + 2 Plastoquinone <=> (6E,10Z,12E,14E,16Z,18E,20E,22Z,26E)-2,6,10,14,19,23,27,31-octamethyldotriaconta-2,6,10,12,14,16,18,20,22,26,30-undecaene + 2 Plastoquinol | cytosol | 1.3.5.5 | bfm:BP422_05030 | -
R07510 | 15-cis-Phytoene => 9,9'-Di-cis-zeta-carotene + 4 H+ | cytosol | 1.14.99.- | bfm:BP422_05030 | -
Fructokinase | ATP + D-Fructose <=> ADP + H+ + D-fructose-6-phosphate | cytosol | 2.7.1.1, 2.7.1.4 | micg:GJV80_01630 or cbei:LF65_05401 or pcx:LPB68_07460 | -
(R,R)-Tartrate Carboxy-Lyase (D-Glycerate-Forming) | H+ + Tartrate => CO2 + Glycerate | cytosol | 4.1.1.73 | lys:LBYS11_04325 | -
Monocarboxylic acid amide amidohydrolase | Monocarboxylic acid amide + H2O <=> Carboxylic acid + NH3 | cytosol | 3.5.1.4 | paen:P40081_08400 or lagg:B0E33_10030 or vei:Veis_0353 or pjd:Pjdr2_0528 | -
D-glucitol:NADP+ oxidoreductase | NADP + Sorbitol <=> L-Sorbose + NADPH + H+ | cytosol | 1.1.1.289 | ntr:B0W44_16760 or bpj:B2904_orf1255 | -
(5-L-Glutamyl)-Peptide:Se-Methylselenocysteine 5-Glutamyltransferase | Se-Methylselenocysteine + (5-L-Glutamyl)-peptide <=> 5-L-Glutamyl-Se-methylselenocysteine + Peptide | cytosol | 2.3.2.2 | hhd:HBHAL_4230 or play:DNR44_006920 or ntr:B0W44_08545 | -
gamma-glutamyltranspeptidase family protein | Leukotriene C4 + H2O <=> LTD4 + 2-Aminoglutaric acid | cytosol | 2.3.2.2 | hhd:HBHAL_4230 or play:DNR44_006920 or ntr:B0W44_08545 | -
Gamma Glutamyl Beta Aminopropiononitrile Amidohydrolase | 2-Aminoglutaric acid + H+ + L-3-Cyanoalanine => gamma-Glutamyl-3-aminopropiononitrile + H2O + CO2 | cytosol | - | hhd:HBHAL_4230 or play:DNR44_006920 or ntr:B0W44_08545 | -
Atp:L-Selenomethione S-Adenosyltransferase | H2O + ATP + Selenomethionine <=> Se-Adenosylselenomethionine + Phosphate + PPi + H+ | cytosol | 2.5.1.6 | pchi:PC41400_02610 | -
Udp-N-Acetyl-D-Galactosamine:D-Glucuronyl-N-Acetyl-1,3-Beta-D-Galactosaminylproteoglycan Beta-1,4-N-Acetylgalactosaminyltransferase | D-Glucuronyl-N-acetyl-1,3-beta-D-galactosaminylproteoglycan + UDP-N-acetyl-D-galactosamine <=> N-Acetyl-beta-D-galactosaminyl-1,4-beta-D-glucuronyl-N-acetyl-1,3- beta-D-galactosaminylproteoglycan + UDP | cytosol | 2.4.1.175 | aym:YM304_30210 or fbl:Fbal_0446 | -
Plastoquinol:oxidized-plastocyanin oxidoreductase | Plastoquinol-9 + 2 Oxidized plastocyanin <=> Plastoquinone A + 2 Reduced plastocyanin + 2 H+ | cytosol | 1.10.9.1 | proc:Ptc2401_01878 | -
Plastoquinol:oxidized-plastocyanin oxidoreductase | Plastoquinol-1 + 2 Oxidized plastocyanin <=> Plastoquinone-1 + 2 H+ + 2 Reduced plastocyanin | cytosol | 1.10.9.1 | proc:Ptc2401_01878 | -
Udp Glucose Nad 6 Oxidoreductase | H2O + NAD + UDP-glucose => NADH + 4 H+ + UDPglucuronate | cytosol | - | paeh:H70357_05505 or pbk:Back11_31850 or bpf:BpOF4_06530 | -
Alpha-D-Glucuronate:N-Acetyl-Beta-D-Galactosaminyl-(1->4)-Beta-D-Glucuronosyl-Proteoglycan 3-Beta-Glucuronosyltransferase | N-Acetyl-beta-D-galactosaminyl-(1->4)-beta-D- glucuronosylproteoglycan + UDPglucuronate <=> beta-D-Glucuronosyl-(1->3)-N-acetyl-beta-D-galactosaminyl-(1->4)- beta-D-glucuronosylproteoglycan + UDP | cytosol | 2.4.1.226 | aym:YM304_30210 or fbl:Fbal_0446 | -
Melibiose Galactohydrolase (Glc-A) | H2O + Melibiose <=> Galactose + ALPHA-D-GLUCOSE | cytosol | - | cohn:KCTCHS21_08150 or bcae:A4V03_18990 or tco:Theco_0425 or cai:Caci_5007 | -
4-O-beta-D-mannopyranosyl-D-glucopyranose:phosphate alpha-D-mannosyltransferase | D-Mannose1-phosphate + ALPHA-D-GLUCOSE => (Glc)1 (Man)1 + Phosphate | cytosol | 2.4.1.281 | spdr:G6053_27940 | -
ferreirin:NADP+ oxidoreductase | Dehydroferreirin + NADPH + 2 H+ <=> Ferreirin + NADP | cytosol | 1.3.1.45 | dov:DSCO28_71380 | -
4-(phosphonooxy)threonine:NAD oxidoreductase | NAD + 4-(Phosphonooxy)-threonine => NADH + CO2 + 3-Amino-2-oxopropyl phosphate | cytosol | 1.1.1.262 | rhj:HZY79_12550 | -
CTP:tRNA cytidylyltransferase | tRNA with a 3' cytidine + CTP <=> tRNA with a 3' CC + PPi + H+ | cytosol | 2.7.7.72 | ppsc:EHS13_19125 or asac:ATHSA_1830 or afu:AF_0410 | -
ATP:tRNA adenylyltransferase | tRNA with a 3' CC + ATP <=> tRNA with a 3' CCA end + PPi + H+ | cytosol | 2.7.7.72 | ppsc:EHS13_19125 or asac:ATHSA_1830 or afu:AF_0410 | -
R05659 | 2-Inosose => D-2,3-Diketo 4-deoxy-epi-inositol + H2O | cytosol | - | aaci:ASQ49_05220 or vil:CFK37_08620 or cohn:KCTCHS21_33960 or vne:CFK40_03845 | -
UDP-N-acetyl-D-glucosamine:protein-O-beta-N-acetyl-D-glucosaminyl transferase | [Protein]-L-serine + UDP-N-acetylglucosamine <=> [Protein]-3-O-(N-acetyl-D-glucosaminyl)-L-serine + UDP | cytosol | 2.4.1.255 | bpdz:BBN53_08670 | -
Nicotinate Nucleotide Pyrophosphate Phosphoribosyltransferase Carboxylating | 3 Quinolinate + H+ + 5 PRPP => 13 CO + 6 PPi + 3 Nicotinate ribonucleotide | cytosol | - | pnp:IJ22_45340 | -
Aconitate Hydratase, Glyoxysome | Citrate <=> Isocitrate | cytosol | 4.2.1.3 | pnp:IJ22_39030 or bfd:NCTC4823_01696 | -
tRNA-guanine:queuine tRNA-ribosyltransferase | Base Q + tRNA guanine <=> tRNA queuine + Guanine | cytosol | 2.4.2.29 | pms:KNP414_06413 or psf:PSE_3210 | -
N-acyl-L-homoserine-lactone lactonohydrolase | N-Acyl-L-homoserine lactone + H2O <=> N-Acyl-L-homoserine + H+ | cytosol | 3.1.1.81 | plw:D5F53_32875 | -
Reduced-Riboflavin:Nad+ Oxidoreductase | NADH + 2 H+ + Riboflavin <=> Reduced riboflavin + NAD | cytosol | 1.5.1.30, 1.5.1.41 | lje:BUE77_07795 | -
Fadh2:Nad+ Oxidoreductase | NADH + FAD + H+ <=> FADH2 + NAD | cytosol | 1.5.1.37 | lje:BUE77_07795 | -
GDP-mannose:D-Glc-beta-(1->4)-Glc-alpha-1-diphospho-ditrans,octacis-undecaprenol 3-alpha-mannosyltransferase | D-Glc-beta-(1->4)-Glc-alpha-1-diphospho-ditrans,octacis-undecaprenol + GDP-mannose <=> D-Man-alpha-(1->3)-D-Glc-beta-(1->4)-D-Glc-alpha-1-diphospho-ditrans,octacis-undecaprenol + GDP | cytosol | 2.4.1.252 | hmc:HYPMC_1765 or fes:HER31_17020 | -
Se-Adenosylselenohomocysteine hydrolase | Se-Adenosylselenohomocysteine + H2O <=> Selenohomocysteine + Adenosine | cytosol | 3.3.1.1 | pms:KNP414_04076 | -
UDP-glucose:ditrans,octacis-undecaprenyl-phosphate glucose phosphotransferase | (2Z,6Z,10Z,14Z,18Z,22Z,26Z,30Z,34E,38E)-3,7,11,15,19,23,27,31,35,39,43-undecamethyltetratetraconta-2,6,10,14,18,22,26,30,34,38,42-undecaen-1-yl phosphate + UDP-glucose <=> alpha-D-Glucopyranosyl-diphospho-ditrans,octacis-undecaprenol + UMP | cytosol | 2.7.8.31 | hmu:Hmuk_1450 or xtw:AB672_04655 or bxy:BXY_01710 | -
Dihydrolipoyllysine-Residue (2-Methylpropanoyl)Transferase, Isovaleryl-Coa Forming | S-(3-Methylbutanoyl)-dihydrolipoamide + CoA <=> Isovaleryl-CoA + Dihydrolipoamide | cytosol | 2.3.1.168 | plv:ERIC2_c12580 | -
Dihydrolipoamide Dehydrogenase | NAD + Dihydrolipoamide <=> NADH + H+ + Lipoamide | cytosol | 1.8.1.4 | pswu:SY83_19075 or pchi:PC41400_24000 | -
3-Methyl-2-Oxobutanoate:Lipoamide Oxidoreductase(Decarboxylating And Acceptor-2-Methylpropanoylating) | Lipoamide + H+ + 3-Methyl-2-oxobutanoate => S-(2-Methylpropionyl)-dihydrolipoamide + CO2 | cytosol | 1.2.4.4 | ppsc:EHS13_14315 or sfc:Spiaf_2502 or sta:STHERM_c19760 or pnp:IJ22_23980 | -
2-oxoisovalerate dehydrogenase, putative / 3-methyl-2-oxobutanoate dehydrogenase, putative / branched-chain alpha-keto acid dehydrogenase E1 alpha subunit, putative | 2-Oxo-3-methylvalerate + H+ + Lipoamide <=> S-(2-Methylbutanoyl)-dihydrolipoamide + CO2 | cytosol | 1.2.4.4 | ppsc:EHS13_14315 or sfc:Spiaf_2502 or sta:STHERM_c19760 or pnp:IJ22_23980 | -
Dihydrolipoyllysine-Residue (2-Methylpropanoyl)Transferase, 2-Methylbutanoyl-Coa Forming | CoA + S-(2-Methylbutanoyl)-dihydrolipoamide <=> 2-Methylbutyryl-CoA + Dihydrolipoamide | cytosol | 2.3.1.168 | plv:ERIC2_c12580 | -
PYRUVATEDECARB-RXN | Pyruvate + H+ + Lipoamide => CO2 + S-Acetyldihydrolipoamide | cytosol | 1.2.4.1 | plen:EIM92_15560 or pbk:Back11_12600 | -
Glucose 6-Phosphate Dehydrogenase (G6P-A) | NADP + 6-O-phosphonato-alpha-D-glucopyranose <=> NADPH + H+ + 6-phospho-D-glucono-1-5-lactone | cytosol | 1.1.1.49 | ppsc:EHS13_06890 | -
Os03g0599800 protein | UDP-L-arabinofuranose <=> UDP-L-arabinose | cytosol | 5.4.99.30 | mass:CR152_21820 or atm:ANT_29290 | -
R08125 | H2O + Fructoselysine 6-phosphate <=> D-Lysine + beta-D-Glucose 6-phosphate | cytosol | 3.5.-.- | pms:KNP414_05704 | -
[enzyme]-S-sulfanylcysteine:tRNA-uridine sulfurtransferase(ATP-hydrolysing) | tRNA uridine + C15812 + ATP <=> tRNA containing s2U + C15811 + PPi + AMP | cytosol | 2.8.1.4 | pmq:PM3016_5999 | -
2-dehydro-L-idonate:NADP+ 5-oxidoreductase | 2-Dehydro-D-galactonate + NADP <=> 2,5-diketo-D-gluconate + NADPH + H+ | cytosol | 1.1.1.274 | rmu:RMDY18_16690 or scw:TU94_27810 | -
menaquinol:O2 oxidoreductase (H+-transporting) | O2 + 2 Menaquinol <=> 2 H2O + 2 mql7 | cytosol | 1.10.3.12 | lgz:NCTC10812_00019 | -
Protein N6 Octanoyl Lysine Sulfur Sulfurtransferase | 2 S + S-Adenosyl-L-methionine + Protein N6-(octanoyl)lysine <=> L-Methionine + H+ + 5'-Deoxyadenosine + Protein N6-(lipoyl)lysine | cytosol | - | pchi:PC41400_25880 | -
Malate Oxidase | O2 + L-Malate => H2O2 + Oxaloacetate | cytosol | 1.1.3.3 | pnp:IJ22_46840 | -
1.3.1.10-RXN | Acyl-[acyl-carrier protein] + NADP <=> trans-2,3-Dehydroacyl-[acyl-carrier protein] + NADPH + H+ | cytosol | 1.3.1.10, 1.3.1.104, 1.3.1.39 | tvu:AB849_011085 | -
alcohol dehydrogenase [NAD(P)+] | NADP + H+ + Fenchyl alcohol <=> NADPH + (R)-(+)-Citronellal | cytosol | 1.1.1.71 | - | -
Aldehyde Dehydrogenase [Nad(P)+] | (R)-(+)-Citronellal + H2O + NADP <=> Decanoate + NADPH | cytosol | 1.2.1.5 | - | -
Sodium Pump | 2 K+ [extracellular] + 3 Na+ [extracellular] + H2O [extracellular] + ATP [cytosol] <=> 2 K+ [cytosol] + 3 Na+ [cytosol] + ADP [cytosol] + Phosphate [cytosol] + H+ [cytosol] | several | 3.6.3.9, 7.2.2.l | - | -
RNA transcription | 0.5 CTP + 0.5 UTP + 2 ATP + 0.5 GTP + H2O => RNA transcription + 2 ADP + 2 Phosphate + PPi | cytosol | - | - | -
Teichoic acid biosynthesis | N-Acetyl-beta-D-mannosaminyl-1,4-N-acetyl-D- glucosaminyldiphosphoundecaprenol + CDPglycerol => Teichoic acid + CMP | cytosol | - | - | -
Gram positive cell wall biosynthesis | 0.05 Teichoic acid + 1.5 generic peptidoglycan (mass) => Cell Wall polymer | cytosol | - | - | -
4-Aminobenzoate Hydroxylase | NADH-P-OR-NOP + O2 + 2 H+ + ABEE <=> p-Aminophenol + NAD(P)+ + H2O + CO2 | cytosol | 1.14.13.27 | - | -
DNA replication | dATP + 0.5 dCTP + TTP + 0.5 dGTP + 4 ATP + H2O => DNA replication + 4 ADP + 4 Phosphate + PPi | cytosol | - | - | -
Peptidoglycan synthesis | Undecaprenyl-diphospho-N-acetylmuramoyl-(N-acetylglucosamine)-L-alanyl-gamma-D-glutamyl-L-lysyl-D-alanyl-D-alanine + Undecaprenyl-diphospho-N-acetylmuramoyl--N-acetylglucosamine-L-ala-D-glu-meso-2-6-diaminopimeloyl-D-ala-D-ala + 4 ATP + H2O => generic peptidoglycan (mass) + Bactoprenyl diphosphate + 0.5 D-Alanine + 4 ADP + 4 Phosphate | cytosol | - | - | -
CDP-Diacylglycerol pyrophostatase (n-C16:0) | CDP-1,2-dihexadecanoylglycerol + H2O <=> CMP + H+ + 1,2-dihexadecanoyl-sn-glycerol 3-phosphate | cytosol | 3.6.1.26 | - | -
Phosphatidate phosphatase (n-C16:0) | 1,2-dihexadecanoyl-sn-glycerol 3-phosphate + H2O <=> 1,2-Diacyl-sn-glycerol dihexadecanoyl + Phosphate + H+ | cytosol | 3.1.3.4 | - | -
palmitoyl-UDP-glucosyltransferase (monoglucosyl) | UDP-glucose + 1,2-Diacyl-sn-glycerol dihexadecanoyl <=> UDP + Monoglucosyl-1,2 dipalmitoylglycerol | cytosol | - | - | -
Lipid composition | 0.005 Phosphatidylglycerophosphate ditetradecanoyl + 0.005 Phosphatidylglycerol dioctadecanoyl + 0.005 Diglucosyl-1,2 dipalmitoylglycerol + 0.005 Diglucosyl-1,2 dimyristoylglycerol + 0.005 Monoglucosyl-1,2 dipalmitoylglycerol + 0.005 Monoglucosyl-1,2 dimyristoylglycerol + 0.005 Phosphatidylglycerophosphate dihexadecanoyl => Lipid | cytosol | - | - | -
palmitoyl-UDP-glucosyltransferase (diglucosyl) | UDP-glucose + Monoglucosyl-1,2 dipalmitoylglycerol <=> UDP + Diglucosyl-1,2 dipalmitoylglycerol | cytosol | - | - | -
palmitoyl-1-acylglycerol-3-phosphate O-acyltransferase | Palmitoyl-CoA + 1-hexadecanoyl-sn-glycerol 3-phosphate <=> CoA + 1,2-dihexadecanoyl-sn-glycerol 3-phosphate | cytosol | 2.3.1.51 | - | -
diacylglycerol kinase (n-C14:0) | 1,2-Diacyl-sn-glycerol ditetradecanoyl + ATP <=> ADP + 1,2-ditetradecanoyl-sn-glycerol 3-phosphate | cytosol | 2.7.1.107 | - | -
CDP-diacylglycerol synthetase (n-C14:0) | 1,2-ditetradecanoyl-sn-glycerol 3-phosphate + CTP <=> CDP-1,2-ditetradecanoylglycerol + PPi + H+ | cytosol | 2.7.7.41 | - | -
Phosphatidylglycerol synthase (n-C14:0) | Glycerol-3-phosphate + CDP-1,2-ditetradecanoylglycerol <=> CMP + Phosphatidylglycerophosphate ditetradecanoyl | cytosol | 2.7.8.5 | - | -
1-tetradecanoyl-sn-glycerol 3-phosphate O-acyltransferase (n-C14:0) | 1-tetradecanoyl-sn-glycerol 3-phosphate + H+ + Myristoyl-ACP <=> 1,2-ditetradecanoyl-sn-glycerol 3-phosphate + ACP | cytosol | 2.3.1.51 | - | -
glycerol-3-phosphate acyltransferase (C14:0) | Glycerol-3-phosphate + Myristoyl-ACP <=> ACP + 1-tetradecanoyl-sn-glycerol 3-phosphate | cytosol | 2.3.1.15 | - | -
Cofactor Pool | 0.005 BIOT + 0.005 PAN + 0.005 Pyridoxol + 0.005 Folate + 0.005 Nicotinamide + 0.005 ABEE + 0.005 Riboflavin + 0.005 Thiamin + 0.005 Co2+ + 0.005 Mn2+ + 0.005 Mg + 0.005 Na+ + 0.005 Ca2+ + 0.005 Fe2+ + 0.005 K+ + 0.005 Cl- + 0.005 Acetyl-CoA + 0.0005 CoA + 0.0005 FAD + 0.005 NAD + 0.005 NADH + 0.005 NADP + 0.005 NADPH + 0.005 ATP + 0.005 ADP + 0.5 Phosphate + 0.005 PPi + 0.005 GTP + 0.005 GDP => Cofactor Pool | cytosol | - | - | -
myristoyl-UDP-glucosyltransferase (monoglucosyl) | UDP-glucose + 1,2-Diacyl-sn-glycerol ditetradecanoyl <=> UDP + Monoglucosyl-1,2 dimyristoylglycerol | cytosol | - | - | -
myristoyl-UDP-glucosyltransferase (diglucosyl) | UDP-glucose + Monoglucosyl-1,2 dimyristoylglycerol <=> UDP + Diglucosyl-1,2 dimyristoylglycerol | cytosol | - | - | -
Fatty acid oxidation (octadecanoate) | 8 NADH + PPi + AMP + 9 Acetyl-CoA + 9 H+ + 8 FADH2 => 8 H2O + ATP + 8 NAD + 9 CoA + 8 FAD + ocdca | cytosol | - | - | -
Phospholipase A2 (phosphatidate, n-C18:0) (periplasm) | 1,2-dioctadecanoyl-sn-glycerol 3-phosphate + H2O <=> ocdca + 1-octadecanoyl-sn-glycerol 3-phosphate + 2 H+ | cytosol | 3.1.1.4 | - | -
Lysophospholipase L1 (2-acylglycerophosphotidate, n-C18:0) (periplasm) | H2O + 1-octadecanoyl-sn-glycerol 3-phosphate <=> H+ + Glycerol-3-phosphate + ocdca | cytosol | 3.1.1.5 | - | -
Phosphatidylglycerol synthase (n-C16:0) | CDP-1,2-dihexadecanoylglycerol + Glycerol-3-phosphate <=> Phosphatidylglycerophosphate dihexadecanoyl + CMP | cytosol | 2.7.8.5 | - | -
Glycerol-3-Phosphate: Acyl-Coa Acyltransferase (16:0) | H+ + Glycerol-3-phosphate + Palmitoyl-CoA <=> 1-hexadecanoyl-sn-glycerol 3-phosphate + CoA | cytosol | 2.3.1.15 | - | -
Fatty acid oxidation (n-C16:0) | 7 NADH + PPi + AMP + 8 Acetyl-CoA + 8 H+ + 7 FADH2 => 7 H2O + ATP + 7 NAD + 8 CoA + 7 FAD + Palmitate | cytosol | - | - | -
Cytochrome C Oxidase | 4 Cytochrome c2+ + O2 + 4 H+ <=> 4 Cytochrome c3+ + 2 H2O | cytosol | 1.7.2.1, 1.9.3.1 | msv:Mesil_2021 or tco:Theco_0546 or pnp:IJ22_39450 or pnp:IJ22_29680 or dex:HWD60_17585 or pchi:PC41400_10905 or pchi:PC41400_28305 or pchi:PC41400_06940 | -
Nitrite:(acceptor) oxidoreductase | H2O + Nitrite + 2 Cytochrome c3+ <=> Nitrate + 3 H+ + 2 Cytochrome c2+ | cytosol | 1.7.99.4 | csz:CSSP291_07365 | -
Ferrocytochrome C Oxygen Oxidoreductase | 3 O2 + 12 H+ + 4 Cytochrome c2+ <=> 6 H2O + 4 Cytochrome c3+ | cytosol | - | - | -
Acetyl-Coa Carboxylase (Biotin-Dependent) | Carboxybiotin-carboxyl-carrier protein + Acetyl-CoA <=> Holo-[carboxylase] + Malonyl-CoA | cytosol | 6.4.1.2 | ppsc:EHS13_24390 or ppsc:EHS13_24395 | -
B-Ketoacyl Synthetase (Palmitate, N-C16:0) | 14 NADPH + Acetyl-CoA + 20 H+ + 7 Malonyl-CoA => 6 H2O + 14 NADP + 8 CoA + 7 CO2 + Palmitate | cytosol | - | - | -
B-Ketoacyl Synthetase (Octadecanoate) | 16 NADPH + Acetyl-CoA + 23 H+ + 8 Malonyl-CoA => 7 H2O + 16 NADP + 9 CoA + 8 CO2 + ocdca | cytosol | - | - | -
biotin carboxylase | ATP + H2CO3 + Holo-[carboxylase] <=> ADP + Phosphate + H+ + Carboxybiotin-carboxyl-carrier protein | cytosol | 6.3.4.14 | pnp:IJ22_24210 | -
cardiolipin synthase (periplasmic, n-C18:0) | 2 Phosphatidylglycerol dioctadecanoyl <=> cardiolipin tetraoctadecanoyl + Glycerol | cytosol | - | - | -
cardiolipin hydrolase (periplasm, n-C18:0) | cardiolipin tetraoctadecanoyl + H2O <=> 1,2-dioctadecanoyl-sn-glycerol 3-phosphate + Phosphatidylglycerol dioctadecanoyl | cytosol | - | - | -

Genes: dtn:DTL3_1149, palb:EJC50_21975, plut:EI981_11710, grc:GI584_19970, cle:Clole_1584, btf:YBT020_15410, bcx:BCA_2566, plut:EI981_10725, cfm:BJL90_03590, asm:MOUSESFB_0218, dku:Desku_0366, pmw:B2K_35485, cohn:KCTCHS21_21370, pow:IJ21_22150, tep:TepRe1_0598, pmq:PM3016_1100, psab:PSAB_19395, bon:A361_07980, pvo:PVOR_13909, pnp:IJ22_02790, asb:RATSFB_0177, dau:Daud_1714, psab:PSAB_15575, cth:Cthe_0605, blr:BRLA_c004170, pmq:PM3016_3075, gte:GTCCBUS3UF5_3280, pmq:PM3016_5419, roc:HF520_02550, aur:HMPREF9243_1865, pjd:Pjdr2_1663, pow:IJ21_24330, cthd:CDO33_01330, pnp:IJ22_29000, gth:Geoth_0651, tpz:Tph_c04100, pnp:IJ22_15060, bfm:BP422_14970, tjr:TherJR_2137, ccl:Clocl_1228, bbe:BBR47_04720, pth:PTH_2599, aft:BBF96_02750, cbol:CGC65_22710, swo:Swol_0126, tmc:LMI_1074, nde:NIDE2997, baco:OXB_0094, pms:KNP414_07689, gim:F1728_23155, hax:BALOs_1232, pmob:HG718_01310, brk:CWS35_01960, nmv:NITMOv2_0338, abg:Asbog_02141, ntr:B0W44_14440, acel:acsn021_34500, mgy:MGMSRv2__0393, pmq:PM3016_6421, hsd:SD1D_1019, pow:IJ21_18560, pnp:IJ22_45380, msv:Mesil_2021, tco:Theco_0546, pnp:IJ22_39450, pnp:IJ22_29680, dex:HWD60_17585, pchi:PC41400_10905, pchi:PC41400_28305, pchi:PC41400_06940, mgm:Mmc1_2943, fgg:FSB75_09435, cpaf:C6V80_04745, rgi:RGI145_07785, pbh:AAW51_0027, pek:FFJ24_001360, sta:STHERM_c00770, pseg:D3H65_14115, din:Selin_0942, mac:MA_2445, noh:G5V57_28515, dwd:DSCW_20990, kst:KSMBR1_1896, wsu:WS0414, nko:Niako_1300, daf:Desaf_1648, sbx:CA265_01480, pht:BLM14_10260, nap:C3L23_05350, vai:BU251_08530, mhor:MSHOH_2111, paco:AACT_2886, arp:NIES39_C01090, wsu:WS0344, mpy:Mpsy_1340, ppsc:EHS13_33865, gba:J421_2715, dgg:DGI_2473, mrm:A7982_06421, scl:sce2847, tjr:TherJR_1765, gtl:EP073_05690, kal:KALB_2852, pod:PODO_20005, pgo:FSB84_16470, caby:Cabys_1654, dao:Desac_1272, mls:MSLAZ_1145, pmob:HG718_05420, slac:SKTS_20840, pbk:Back11_38770, ppsc:EHS13_01945, pri:PRIO_0763, mfo:Metfor_0144, barc:AOA65_1904, atm:ANT_22050, ppsc:EHS13_15995, cthm:CFE_1540, pdh:B9T62_09705, dat:HRM2_10850, has:Halsa_1867, hhl:Halha_0981, rca:Rcas_1129, kst:KSMBR1_2007, plv:ERIC2_c12730, plen:EIM92_13815, mad:HP15_p187g91, zdf:AN401_00140, ksc:CD178_01337, scot:HBA18_16695, ppsc:EHS13_14315, sfc:Spiaf_2502, sta:STHERM_c19760, pnp:IJ22_23980, metg:HT051_00430, mro:MROS_1678, ppsc:EHS13_24390, ppsc:EHS13_24395, pswu:SY83_19075, pchi:PC41400_24000, pow:IJ21_13990, pnp:IJ22_24210, pbj:VN24_12180, bhk:B4U37_21005, rsa:RSal33209_0845, kpul:GXN76_04505, pnp:IJ22_37330, pchi:PC41400_05850, sbh:SBI_03094, bli:BL07000, jte:ASJ30_00605, gmc:GY4MC1_3245, paeh:H70357_22340, pxl:BS614_17160, pact:CA264_10595, dun:FDZ78_00815, bkw:BkAM31D_09200, bfm:BP422_05030, micg:GJV80_01630, cbei:LF65_05401, pcx:LPB68_07460, lys:LBYS11_04325, paen:P40081_08400, lagg:B0E33_10030, vei:Veis_0353, pjd:Pjdr2_0528, ntr:B0W44_16760, bpj:B2904_orf1255, hhd:HBHAL_4230, play:DNR44_006920, ntr:B0W44_08545, tsc:TSC_c19250, agf:ET445_00430, pchi:PC41400_02610, aym:YM304_30210, fbl:Fbal_0446, proc:Ptc2401_01878, paeh:H70357_05505, pbk:Back11_31850, bpf:BpOF4_06530, cohn:KCTCHS21_08150, bcae:A4V03_18990, tco:Theco_0425, cai:Caci_5007, dov:DSCO28_71380, rhj:HZY79_12550, ppsc:EHS13_19125, asac:ATHSA_1830, afu:AF_0410, aaci:ASQ49_05220, vil:CFK37_08620, cohn:KCTCHS21_33960, vne:CFK40_03845, bpdz:BBN53_08670, plen:EIM92_15560, pbk:Back11_12600, pnp:IJ22_45340, pnp:IJ22_39030, bfd:NCTC4823_01696, pms:KNP414_06413, psf:PSE_3210, csz:CSSP291_07365, plw:D5F53_32875, lje:BUE77_07795, hmc:HYPMC_1765, fes:HER31_17020, pms:KNP414_04076, ppsc:EHS13_16175, ppsc:EHS13_16170, hmu:Hmuk_1450, xtw:AB672_04655, bxy:BXY_01710, plv:ERIC2_c12580, ppsc:EHS13_06890, mass:CR152_21820, atm:ANT_29290, pms:KNP414_05704, psh:Psest_3903, pmq:PM3016_5999, rmu:RMDY18_16690, scw:TU94_27810, spdr:G6053_27940, lgz:NCTC10812_00019, pchi:PC41400_25880, pnp:IJ22_46840, tvu:AB849_011085